One subsystem of KBase model GCF_001189295.1, a genome-scale metabolic model of Chondromyces crocatus: 5 reactions and 8 genes.
The model file names no subsystems; reactions are grouped by the subsystem or pathway that their identifiers have in BiGG, VMH, KEGG or MetaCyc, so a group may be only a fragment of its pathway.

- H2O + H+ + 2-Phenylacetamide ⇌ NH3 + PACT in the cytosol. 2-phenylacetamide amidohydrolase (EC 3.5.1.4), encoded by CMC5_RS19470.
- L-Phenylalanine + H+ → CO2 + Phenethylamine in the cytosol. L-phenylalanine carboxy-lyase (phenylethylamine-forming) (EC 4.1.1.28, 4.1.1.53), encoded by CMC5_RS14600.
- NAD + 4 H+ + (3S)-3-Hydroxyadipyl-CoA ⇌ NADH + 3-Oxoadipyl-CoA in the cytosol. (S)-3-hydroxyacyl-CoA:NAD+ oxidoreductase (EC 1.1.1.157, 1.1.1.35), encoded by CMC5_RS40190 and CMC5_RS40585 and CMC5_RS00465.
- 2-Oxoglutarate + L-Phenylalanine ⇌ L-Glutamate + Phenylpyruvate in the cytosol. L-Phenylalanine:2-oxoglutarate aminotransferase (EC 2.6.1.1, 2.6.1.5, 2.6.1.57), encoded by CMC5_RS01800 or CMC5_RS21530.
- O2 + Phenylpyruvate → CO2 + 2-Hydroxyphenylacetate in the cytosol. Phenylpyruvate:oxygen oxidoreductase (hydroxylating,decarboxylating) (EC 1.13.11.27), encoded by CMC5_RS13455.

Subsystem: Phenylalanine metabolism